One subsystem of P3_F8 (Mvgnu/glyclact), a genome-scale metabolic model of an organism or community that the file does not name: 14 reactions and 20 genes.
The model file names no subsystems; reactions are grouped by the subsystem or pathway that their identifiers have in BiGG, VMH, KEGG or MetaCyc, so a group may be only a fragment of its pathway.

1. (S)-alpha-hydroxyglutarate dehydrogenase, EC 1.1.1.272, 1.1.1.399
   (S)-2-Hydroxyglutarate + NAD+ ⇌ 2-Oxoglutarate + H+ + NADH  (cytosol)
   Genes: PALJNNCD_01114

2. D-serine dehydrogenase
   NADP+ + D-Serine ⇌ 2-Aminomalonate semialdehyde + H+ + NADPH  (cytosol)
   Genes: PALJNNCD_04487

3. L-serine dehydrogenase, EC 1.1.1.276
   NADP+ + L-Serine ⇌ 2-Aminomalonate semialdehyde + H+ + NADPH  (cytosol)
   Genes: PALJNNCD_00173 or PALJNNCD_03090 or PALJNNCD_04487

4. Glycerate kinase, EC 2.7.1.165, 2.7.1.31
   ATP + (R)-Glycerate → D-Glycerate 2-phosphate + ADP + H+  (cytosol)
   Genes: PALJNNCD_02198

5. Phosphoglycerate dehydrogenase, EC 1.1.1.95
   3-Phospho-D-glycerate + NAD+ → 3-Phosphohydroxypyruvate + H+ + NADH  (cytosol)
   Genes: PALJNNCD_01114 or PALJNNCD_02120 or PALJNNCD_04426

6. Phosphoserine transaminase, EC 2.6.1.52
   3-Phosphohydroxypyruvate + L-Glutamate → 2-Oxoglutarate + O-Phospho-L-serine  (cytosol)
   Genes: PALJNNCD_03165

7. Phosphoserine phosphatase (L-serine), EC 3.1.3.3
   H2O + O-Phospho-L-serine → Phosphate + L-Serine  (cytosol)
   Genes: PALJNNCD_02349 or (PALJNNCD_00868 and PALJNNCD_02149)

8. Glycine hydroxymethyltransferase, reversible, EC 2.1.2.1
   L-Serine + 5,6,7,8-Tetrahydrofolate ⇌ Glycine + H2O + 5,10-Methylenetetrahydrofolate  (cytosol)
   Genes: PALJNNCD_01399

9. Glycine C-acetyltransferase, EC 2.3.1.29, 2.3.1.37
   Acetyl-CoA + Glycine ⇌ L-2-Amino-3-oxobutanoate + CoA  (cytosol)
   Genes: PALJNNCD_03670

10. L-serine deaminase, EC 4.3.1.15, 4.3.1.17, 4.3.1.19
   L-Serine → Ammonium + Pyruvate  (cytosol)
   Genes: PALJNNCD_01049 or PALJNNCD_01569 or PALJNNCD_01978 or (PALJNNCD_01569 and PALJNNCD_01978)

11. Phospho-L-serine phosphatase (periplasmic), EC 3.1.3.3
   H2O + O-Phospho-L-serine → Phosphate + L-Serine  (periplasm)
   Genes: PALJNNCD_00123 or PALJNNCD_03588

12. Sarcosine oxidase, EC 1.5.3.1
   H2O + O2 + Sarcosine → Formaldehyde + Glycine + Hydrogen peroxide  (cytosol)
   Genes: PALJNNCD_02059

13. S-2-hydroxyglutarate oxidase
   (S)-2-Hydroxyglutarate + O2 → 2-Oxoglutarate + Hydrogen peroxide  (cytosol)

14. L-threonine dehydrogenase, EC 1.1.1.103
   NAD+ + L-Threonine → L-2-Amino-3-oxobutanoate + H+ + NADH  (cytosol)
   Genes: PALJNNCD_03669

Genes: PALJNNCD_01114, PALJNNCD_04487, PALJNNCD_01399, PALJNNCD_03670, PALJNNCD_02198, PALJNNCD_00173, PALJNNCD_03090, PALJNNCD_02120, PALJNNCD_04426, PALJNNCD_03165, PALJNNCD_02349, PALJNNCD_00868, PALJNNCD_02149, PALJNNCD_00123, PALJNNCD_03588, PALJNNCD_02059, PALJNNCD_01049, PALJNNCD_01569, PALJNNCD_01978, PALJNNCD_03669

Subsystem: Glycine and Serine Metabolism